adenosine deoxyribonucleotides de novo biosynthesis II in an organism or community that the file does not name
Subsystem of output_pathwaytools_HS (PaulineGHG/aucomana), a genome-scale metabolic model of an organism or community that the file does not name. It holds 4 reactions and 7 genes.

- ADP + a reduced thioredoxin -> dADP + an oxidized thioredoxin + H2O in the cytosol. ADP reductase, encoded by (CP000802_1_2801) or (CP000802_1_2365) or (CP000802_1_2920) or (CP000802_1_2364) or (CP000802_1_2802).
- dADP + ATP -> dATP + ADP in the cytosol. nucleoside diphosphate kinase, encoded by CP000802_1_2656.
- formate + ATP + H+ -> CO2 + dATP + H2O in the cytosol. anaerobic ribonucleoside-triphosphate reductase, encoded by CP000802_1_4491.
- ADP + a reduced NrdH glutaredoxin-like protein -> dADP + an oxidized NrdH glutaredoxin-like protein + H2O in the cytosol. ribonucleoside-diphosphate reductase, encoded by (CP000802_1_2801) or (CP000802_1_2365) or (CP000802_1_2920) or (CP000802_1_2364) or (CP000802_1_2802).